One subsystem of 178339.10 (emmamglass/ProbioticsAndWomensHealth), a genome-scale metabolic model of Pauljensenia hongkongensis: 16 reactions and 1 gene.
The model file names no subsystems; reactions are grouped by the subsystem or pathway that their identifiers have in BiGG, VMH, KEGG or MetaCyc, so a group may be only a fragment of its pathway.
Gene identifiers with a prefix, such as sma:SAVERM_945, appear to be sequence matches in KEGG and can belong to other species.

reaction | equation | compartment | EC | gene rule | PMID
rxn04359 | dTDP-L-oleandrose + Avermectin A1b aglycone <-> Avermectin A1b monosaccharide + dTDP | cytosol | 2.4.1.- | sma:SAVERM_945 | -
rxn04360 | dTDP-L-oleandrose + Avermectin A1b monosaccharide <-> Avermectin A1b + dTDP | cytosol | 2.4.1.- | sma:SAVERM_945 | -
rxn04357 | Avermectin B1b aglycone + dTDP-L-oleandrose <-> Avermectin B1b monosaccharide + dTDP | cytosol | 2.4.1.- | sma:SAVERM_945 | -
rxn04351 | Avermectin A1a aglycone + dTDP-L-oleandrose <-> Avermectin A1a monosaccharide + dTDP | cytosol | 2.4.1.- | sma:SAVERM_945 | -
rxn04347 | Avermectin A2a aglycone + dTDP-L-oleandrose <-> Avermectin A2a monosaccharide + dTDP | cytosol | 2.4.1.- | sma:SAVERM_945 | -
rxn04350 | Avermectin B1a monosaccharide + dTDP-L-oleandrose <-> Avermectin B1a + dTDP | cytosol | 2.4.1.- | sma:SAVERM_945 | -
rxn04346 | Avermectin B2a monosaccharide + dTDP-L-oleandrose <-> Avermectin B2a + dTDP | cytosol | 2.4.1.- | sma:SAVERM_945 | -
rxn04352 | dTDP-L-oleandrose + Avermectin A1a monosaccharide <-> Avermectin A1a + dTDP | cytosol | 2.4.1.- | sma:SAVERM_945 | -
rxn04354 | Avermectin B2b monosaccharide + dTDP-L-oleandrose <-> Avermectin B2b + dTDP | cytosol | 2.4.1.- | sma:SAVERM_945 | -
rxn04356 | Avermectin A2b monosaccharide + dTDP-L-oleandrose <-> Avermectin A2b + dTDP | cytosol | 2.4.1.- | sma:SAVERM_945 | -
rxn04349 | Avermectin B1a aglycone + dTDP-L-oleandrose <-> Avermectin B1a monosaccharide + dTDP | cytosol | 2.4.1.- | sma:SAVERM_945 | -
rxn04345 | Avermectin B2a aglycone + dTDP-L-oleandrose <-> Avermectin B2a monosaccharide + dTDP | cytosol | 2.4.1.- | sma:SAVERM_945 | -
rxn04358 | dTDP-L-oleandrose + Avermectin B1b monosaccharide <-> Avermectin B1b + dTDP | cytosol | 2.4.1.- | sma:SAVERM_945 | -
rxn04355 | Avermectin A2b aglycone + dTDP-L-oleandrose <-> Avermectin A2b monosaccharide + dTDP | cytosol | 2.4.1.- | sma:SAVERM_945 | -
rxn04348 | dTDP-L-oleandrose + Avermectin A2a monosaccharide <-> Avermectin A2a + dTDP | cytosol | 2.4.1.- | sma:SAVERM_945 | -
rxn04353 | Avermectin B2b aglycone + dTDP-L-oleandrose <-> Avermectin B2b monosaccharide + dTDP | cytosol | 2.4.1.- | sma:SAVERM_945 | -

Subsystem: Biosynthesis of 12-, 14- and 16-membered macrolides